One subsystem of StreptococcusLutetiensis.mdl (vicru93/Community-scale-metabolic-modelling-in-AD), a genome-scale metabolic model of an organism or community that the file does not name: 14 reactions and 64 genes.
The model file names no subsystems; reactions are grouped by the subsystem or pathway that their identifiers have in BiGG, VMH, KEGG or MetaCyc, so a group may be only a fragment of its pathway.

1. nonpolar-amino-acid-transporting ATPase, EC 3.6.3.22
   H2O [cytosol] + ATP [cytosol] + L-Leucine [extracellular space] → ADP [cytosol] + Phosphate [cytosol] + H+ [cytosol] + L-Leucine [cytosol]
   Genes: REF_Streptococcus_lutetiensis_RAST.CDS.1367_mRNA and REF_Streptococcus_lutetiensis_RAST.CDS.1365 and REF_Streptococcus_lutetiensis_RAST.CDS.1366_mRNA and REF_Streptococcus_lutetiensis_RAST.CDS.1363 and REF_Streptococcus_lutetiensis_RAST.CDS.1363_mRNA and REF_Streptococcus_lutetiensis_RAST.CDS.1364 and REF_Streptococcus_lutetiensis_RAST.CDS.1366 and REF_Streptococcus_lutetiensis_RAST.CDS.1365_mRNA and REF_Streptococcus_lutetiensis_RAST.CDS.1367 and REF_Streptococcus_lutetiensis_RAST.CDS.1364_mRNA

2. mannitol transport via PEP:Pyr PTS
   Phosphoenolpyruvate [cytosol] + D-Mannitol [extracellular space] ⇌ Pyruvate [cytosol] + D-mannitol-1-phosphate [cytosol]
   Genes: REF_Streptococcus_lutetiensis_RAST.CDS.555 and REF_Streptococcus_lutetiensis_RAST.CDS.555_mRNA

3. maltose transport via PEP:Pyr PTS
   Phosphoenolpyruvate [cytosol] + Maltose [extracellular space] ⇌ Pyruvate [cytosol] + maltose-6-phosphate [cytosol]
   Genes: REF_Streptococcus_lutetiensis_RAST.CDS.146 and REF_Streptococcus_lutetiensis_RAST.CDS.555 and REF_Streptococcus_lutetiensis_RAST.CDS.555_mRNA

4. arbutin transport via PEP:Pyr PTS
   Phosphoenolpyruvate [cytosol] + Ursin [extracellular space] ⇌ Pyruvate [cytosol] + Arbutin-6P [cytosol]
   Genes: REF_Streptococcus_lutetiensis_RAST.CDS.555 and REF_Streptococcus_lutetiensis_RAST.CDS.555_mRNA

5. D-mannose transport via PEP:Pyr PTS
   Phosphoenolpyruvate [cytosol] + D-Mannose [extracellular space] ⇌ Pyruvate [cytosol] + D-mannose-6-phosphate [cytosol]
   Genes: REF_Streptococcus_lutetiensis_RAST.CDS.301_mRNA and REF_Streptococcus_lutetiensis_RAST.CDS.555 and REF_Streptococcus_lutetiensis_RAST.CDS.111 and REF_Streptococcus_lutetiensis_RAST.CDS.302 and REF_Streptococcus_lutetiensis_RAST.CDS.274_mRNA and REF_Streptococcus_lutetiensis_RAST.CDS.274 and REF_Streptococcus_lutetiensis_RAST.CDS.277_mRNA and REF_Streptococcus_lutetiensis_RAST.CDS.277 and REF_Streptococcus_lutetiensis_RAST.CDS.303 and REF_Streptococcus_lutetiensis_RAST.CDS.275_mRNA and REF_Streptococcus_lutetiensis_RAST.CDS.275 and REF_Streptococcus_lutetiensis_RAST.CDS.555_mRNA and REF_Streptococcus_lutetiensis_RAST.CDS.302_mRNA and REF_Streptococcus_lutetiensis_RAST.CDS.111_mRNA and REF_Streptococcus_lutetiensis_RAST.CDS.301 and REF_Streptococcus_lutetiensis_RAST.CDS.276_mRNA and REF_Streptococcus_lutetiensis_RAST.CDS.276

6. cellobiose transport via PEP:Pyr PTS
   Phosphoenolpyruvate [cytosol] + CELB [extracellular space] ⇌ Pyruvate [cytosol] + cellobiose 6-phoshate [cytosol]
   Genes: REF_Streptococcus_lutetiensis_RAST.CDS.931 and REF_Streptococcus_lutetiensis_RAST.CDS.927 and REF_Streptococcus_lutetiensis_RAST.CDS.158_mRNA and REF_Streptococcus_lutetiensis_RAST.CDS.927_mRNA and REF_Streptococcus_lutetiensis_RAST.CDS.157 and REF_Streptococcus_lutetiensis_RAST.CDS.929 and REF_Streptococcus_lutetiensis_RAST.CDS.929_mRNA and REF_Streptococcus_lutetiensis_RAST.CDS.158

7. spermidine transport via ABC system, EC 3.6.3.31
   H2O [cytosol] + ATP [cytosol] + Spermidine [extracellular space] → ADP [cytosol] + Phosphate [cytosol] + H+ [cytosol] + Spermidine [cytosol]
   Genes: REF_Streptococcus_lutetiensis_RAST.CDS.948_mRNA and REF_Streptococcus_lutetiensis_RAST.CDS.951_mRNA and REF_Streptococcus_lutetiensis_RAST.CDS.949 and REF_Streptococcus_lutetiensis_RAST.CDS.950 and REF_Streptococcus_lutetiensis_RAST.CDS.948 and REF_Streptococcus_lutetiensis_RAST.CDS.949_mRNA and REF_Streptococcus_lutetiensis_RAST.CDS.950_mRNA and REF_Streptococcus_lutetiensis_RAST.CDS.951

8. D-methionine transport via ABC system, EC 7.4.2.j
   H2O [cytosol] + ATP [cytosol] + D-Methionine [extracellular space] → ADP [cytosol] + Phosphate [cytosol] + H+ [cytosol] + D-Methionine [cytosol]
   Genes: REF_Streptococcus_lutetiensis_RAST.CDS.1453_mRNA and REF_Streptococcus_lutetiensis_RAST.CDS.1451_mRNA and REF_Streptococcus_lutetiensis_RAST.CDS.1451 and REF_Streptococcus_lutetiensis_RAST.CDS.1453

9. ATP phosphohydrolase (polar-amino-acid-importing), EC 3.6.3.21
   H2O [cytosol] + ATP [cytosol] + L-Cysteine [extracellular space] → ADP [cytosol] + Phosphate [cytosol] + H+ [cytosol] + L-Cysteine [cytosol]
   Genes: REF_Streptococcus_lutetiensis_RAST.CDS.1454 and REF_Streptococcus_lutetiensis_RAST.CDS.358_mRNA and REF_Streptococcus_lutetiensis_RAST.CDS.357 and REF_Streptococcus_lutetiensis_RAST.CDS.356_mRNA and REF_Streptococcus_lutetiensis_RAST.CDS.358 and REF_Streptococcus_lutetiensis_RAST.CDS.357_mRNA and REF_Streptococcus_lutetiensis_RAST.CDS.356 and REF_Streptococcus_lutetiensis_RAST.CDS.1454_mRNA

10. D-glucose transport via PEP:Pyr PTS
   D-Glucose [extracellular space] + Phosphoenolpyruvate [cytosol] → Pyruvate [cytosol] + D-glucose-6-phosphate [cytosol]
   Genes: REF_Streptococcus_lutetiensis_RAST.CDS.146 and REF_Streptococcus_lutetiensis_RAST.CDS.554_mRNA and REF_Streptococcus_lutetiensis_RAST.CDS.555 and REF_Streptococcus_lutetiensis_RAST.CDS.554 and REF_Streptococcus_lutetiensis_RAST.CDS.555_mRNA

11. Uracil permease, EC 2.A.40.-.-
   H+ [extracellular space] + Uracil [extracellular space] ⇌ H+ [cytosol] + Uracil [cytosol]
   Genes: REF_Streptococcus_lutetiensis_RAST.CDS.1047 or REF_Streptococcus_lutetiensis_RAST.CDS.1047

12. ATP phosphohydrolase (polar-amino-acid-importing), EC 7.4.2.1, 3.6.3.21
   H2O [cytosol] + ATP [cytosol] + L-Glutamine [extracellular space] → ADP [cytosol] + Phosphate [cytosol] + L-Glutamine [cytosol] + H+ [cytosol]
   Genes: REF_Streptococcus_lutetiensis_RAST.CDS.473 and REF_Streptococcus_lutetiensis_RAST.CDS.1113 and REF_Streptococcus_lutetiensis_RAST.CDS.1113_mRNA and REF_Streptococcus_lutetiensis_RAST.CDS.1112 and REF_Streptococcus_lutetiensis_RAST.CDS.473_mRNA

13. nonpolar-amino-acid-transporting ATPase, EC 3.6.3.22
   H2O [cytosol] + ATP [cytosol] + L-Valine [extracellular space] → ADP [cytosol] + Phosphate [cytosol] + H+ [cytosol] + L-Valine [cytosol]
   Genes: REF_Streptococcus_lutetiensis_RAST.CDS.1367_mRNA and REF_Streptococcus_lutetiensis_RAST.CDS.1365 and REF_Streptococcus_lutetiensis_RAST.CDS.1366_mRNA and REF_Streptococcus_lutetiensis_RAST.CDS.1363 and REF_Streptococcus_lutetiensis_RAST.CDS.1363_mRNA and REF_Streptococcus_lutetiensis_RAST.CDS.1364 and REF_Streptococcus_lutetiensis_RAST.CDS.1366 and REF_Streptococcus_lutetiensis_RAST.CDS.1365_mRNA and REF_Streptococcus_lutetiensis_RAST.CDS.1367 and REF_Streptococcus_lutetiensis_RAST.CDS.1364_mRNA

14. acetate reversible transport via proton symport, EC 2.A.1.13.-
   Acetate [extracellular space] + H+ [extracellular space] ⇌ Acetate [cytosol] + H+ [cytosol]

Subsystem: Transport, Inner Membrane